# Citrate cycle (TCA cycle) - Agrobacterium sp. RAC06
KEGG pathway agc00020
Organism: Agrobacterium sp. RAC06 (Prokaryotes > Bacteria > Alphaproteobacteria > Agrobacterium)
Derived from the reference map by orthology, which does not show that the pathway is active here.
Class: Metabolism > Carbohydrate metabolism

## Citrate cycle (TCA cycle, Krebs cycle) (module M00009, complete in this genome)
1) Acetyl-CoA + Oxaloacetate <=> Citrate. Citrate + CoA <=> Acetyl-CoA + H2O + Oxaloacetate (R00351, EC 2.3.3.1). Catalysed by citrate synthase: BSY240_3578, gltA (BSY240_702).
2) Citrate <=> Isocitrate. Citrate <=> cis-Aconitate + H2O (R01325, EC 4.2.1.3). Catalysed by aconitate hydratase A / 2-methylisocitrate dehydratase: acnA (BSY240_2909). Then: Isocitrate <=> cis-Aconitate + H2O (R01900, EC 4.2.1.3). Catalysed by aconitate hydratase A / 2-methylisocitrate dehydratase: acnA. Alternatively: Citrate <=> Isocitrate (R01324, EC 4.2.1.3). Catalysed by aconitate hydratase A / 2-methylisocitrate dehydratase: acnA.
3) Isocitrate => 2-Oxoglutarate. Isocitrate + NADP+ <=> Oxalosuccinate + NADPH + H+ (R01899, EC 1.1.1.42). Catalysed by isocitrate dehydrogenase: BSY240_379. Then: Oxalosuccinate <=> 2-Oxoglutarate + CO2 (R00268, EC 1.1.1.42). Catalysed by isocitrate dehydrogenase: BSY240_379. Alternatively: Isocitrate + NADP+ <=> 2-Oxoglutarate + CO2 + NADPH + H+ (R00267, EC 1.1.1.42). Catalysed by isocitrate dehydrogenase: BSY240_379.
4) 2-Oxoglutarate + Enzyme N6-(lipoyl)lysine => [Dihydrolipoyllysine-residue succinyltransferase] S-succinyldihydrolipoyllysine. 2-Oxoglutarate + Thiamin diphosphate <=> 3-Carboxy-1-hydroxypropyl-ThPP + CO2 (R00621, EC 1.2.4.2). Catalysed by 2-oxoglutarate dehydrogenase E1 component: sucA (BSY240_3119). Then: 3-Carboxy-1-hydroxypropyl-ThPP + Enzyme N6-(lipoyl)lysine <=> [Dihydrolipoyllysine-residue succinyltransferase] S-succinyldihydrolipoyllysine + Thiamin diphosphate (R03316, EC 1.2.4.2). Catalysed by 2-oxoglutarate dehydrogenase E1 component: sucA. Alternatively: 2-Oxoglutarate + Enzyme N6-(lipoyl)lysine <=> [Dihydrolipoyllysine-residue succinyltransferase] S-succinyldihydrolipoyllysine + CO2 (R01700, EC 1.2.4.2). Catalysed by 2-oxoglutarate dehydrogenase E1 component: sucA.
5) [Dihydrolipoyllysine-residue succinyltransferase] S-succinyldihydrolipoyllysine <=> Succinyl-CoA + Enzyme N6-(dihydrolipoyl)lysine. Succinyl-CoA + Enzyme N6-(dihydrolipoyl)lysine <=> CoA + [Dihydrolipoyllysine-residue succinyltransferase] S-succinyldihydrolipoyllysine (R02570, EC 2.3.1.61). Catalysed by 2-oxoglutarate dehydrogenase E2 component (dihydrolipoamide succinyltransferase): sucB (BSY240_3120).
6) Enzyme N6-(dihydrolipoyl)lysine <=> Enzyme N6-(lipoyl)lysine. Enzyme N6-(dihydrolipoyl)lysine + NAD+ <=> Enzyme N6-(lipoyl)lysine + NADH + H+ (R07618, EC 1.8.1.4). Catalysed by dihydrolipoyl dehydrogenase: lpdA (BSY240_3124), lpdA (BSY240_3562), lpdA (BSY240_689).
7) Succinyl-CoA <=> Succinate. ATP + Succinate + CoA <=> ADP + Orthophosphate + Succinyl-CoA (R00405, EC 6.2.1.5). Catalysed by succinyl-CoA synthetase alpha subunit: sucD (BSY240_3118); succinyl-CoA synthetase beta subunit: sucC (BSY240_3117).
8) Succinate <=> Fumarate. Quinone + Succinate <=> Hydroquinone + Fumarate (R02164, EC 1.3.5.1). Catalysed by succinate dehydrogenase flavoprotein subunit: sdhA (BSY240_3112); succinate dehydrogenase iron-sulfur subunit: BSY240_3113; succinate dehydrogenase cytochrome b subunit: sdhC (BSY240_3110); succinate dehydrogenase membrane anchor subunit: sdhD (BSY240_3111).
9) Fumarate <=> (S)-Malate. (S)-Malate <=> Fumarate + H2O (R01082, EC 4.2.1.2). Catalysed by fumarate hydratase, class I: BSY240_331; fumarate hydratase, class II: fumC (BSY240_333).
10) (S)-Malate <=> Oxaloacetate. (S)-Malate + NAD+ <=> Oxaloacetate + NADH + H+ (R00342, EC 1.1.1.37). Catalysed by malate dehydrogenase: mdh (BSY240_3116).

## Pyruvate oxidation, pyruvate => acetyl-CoA (module M00307, complete in this genome)
1) Pyruvate + Thiamin diphosphate => 2-(alpha-Hydroxyethyl)thiamine diphosphate. Pyruvate + Thiamin diphosphate <=> 2-(alpha-Hydroxyethyl)thiamine diphosphate + CO2 (R00014, EC 1.2.4.1). Catalysed by pyruvate dehydrogenase E1 component subunit alpha: pdhA (BSY240_694); pyruvate dehydrogenase E1 component subunit beta: BSY240_693.
2) 2-(alpha-Hydroxyethyl)thiamine diphosphate + Enzyme N6-(lipoyl)lysine <=> [Dihydrolipoyllysine-residue acetyltransferase] S-acetyldihydrolipoyllysine + Thiamin diphosphate (R03270, EC 1.2.4.1). Catalysed by pyruvate dehydrogenase E1 component subunit alpha: pdhA; pyruvate dehydrogenase E1 component subunit beta: BSY240_693.
3) [Dihydrolipoyllysine-residue acetyltransferase] S-acetyldihydrolipoyllysine <=> Acetyl-CoA + Enzyme N6-(dihydrolipoyl)lysine. Acetyl-CoA + Enzyme N6-(dihydrolipoyl)lysine <=> CoA + [Dihydrolipoyllysine-residue acetyltransferase] S-acetyldihydrolipoyllysine (R02569, EC 2.3.1.12). Catalysed by pyruvate dehydrogenase E2 component (dihydrolipoyllysine-residue acetyltransferase): BSY240_692.
- Alternative to steps 1-3: Pyruvate => Acetyl-CoA. Pyruvate + CoA + NAD+ <=> Acetyl-CoA + CO2 + NADH + H+ (R00209, EC 1.2.1.104). Catalysed by pyruvate dehydrogenase E1 component subunit alpha: pdhA; pyruvate dehydrogenase E1 component subunit beta: BSY240_693; dihydrolipoyl dehydrogenase: lpdA; pyruvate dehydrogenase E2 component (dihydrolipoyllysine-residue acetyltransferase): BSY240_692.
4) Enzyme N6-(dihydrolipoyl)lysine <=> Enzyme N6-(lipoyl)lysine. Reaction R07618 (lpdA), as in step 6 of module M00009.

## Further reactions
- Oxaloacetate => Phosphoenolpyruvate. ATP + Oxaloacetate <=> ADP + Phosphoenolpyruvate + CO2 (R00341, EC 4.1.1.49). Catalysed by phosphoenolpyruvate carboxykinase (ATP): pckA (BSY240_2835).
- Pyruvate => Oxaloacetate. ATP + Pyruvate + HCO3- <=> ADP + Orthophosphate + Oxaloacetate (R00344, EC 6.4.1.1). Catalysed by pyruvate carboxylase: pyc (BSY240_3048).

## Modules complete in this genome
- Citrate cycle, first carbon oxidation, oxaloacetate => 2-oxoglutarate (M00010)
- Citrate cycle, second carbon oxidation, 2-oxoglutarate => oxaloacetate (M00011)
- Citrate cycle (TCA cycle, Krebs cycle) (M00009)
- Pyruvate oxidation, pyruvate => acetyl-CoA (M00307)
